One subsystem of GCF_964239715.1 (pascalaldo/bigg_models_data), a genome-scale metabolic model of an organism or community that the file does not name: 8 reactions and 3 genes.
The model file names no subsystems; reactions are grouped by the subsystem or pathway that their identifiers have in BiGG, VMH, KEGG or MetaCyc, so a group may be only a fragment of its pathway.

1. L Alaninylglutamate  LalaLglu  transport via ABC system  periplasm
   L-alanine-L-glutamate [periplasm] + ATP [cytosol] + H2O [cytosol] -> L-alanine-L-glutamate [cytosol] + ADP [cytosol] + H+ [cytosol] + Phosphate [cytosol]
   Genes: CLOINNGCF_964239715_01125 or (CLOINNGCF_964239715_01125 and CLOINNGCF_964239715_01130)

2. Beta alanyl L alanine transport via ABC system  periplasm
   ATP [cytosol] + Beta alanylL alanine [periplasm] + H2O [cytosol] -> ADP [cytosol] + Beta alanylL alanine [cytosol] + H+ [cytosol] + Phosphate [cytosol]
   Genes: CLOINNGCF_964239715_01125 or (CLOINNGCF_964239715_01125 and CLOINNGCF_964239715_01130)

3. Beta alanyl beta alanine transport via ABC system  periplasm
   ATP [cytosol] + Beta alanyl beta alanine [periplasm] + H2O [cytosol] -> ADP [cytosol] + Beta alanyl beta alanine [cytosol] + H+ [cytosol] + Phosphate [cytosol]
   Genes: CLOINNGCF_964239715_01125 or (CLOINNGCF_964239715_01125 and CLOINNGCF_964239715_01130)

4. Beta alanyl L glycine transport via ABC system  periplasm
   ATP [cytosol] + Beta alanylL glycine [periplasm] + H2O [cytosol] -> ADP [cytosol] + Beta alanylL glycine [cytosol] + H+ [cytosol] + Phosphate [cytosol]
   Genes: CLOINNGCF_964239715_01125 or (CLOINNGCF_964239715_01125 and CLOINNGCF_964239715_01130)

5. Beta alanyl L leucine transport via ABC system  periplasm
   ATP [cytosol] + Beta alanylL leucine [periplasm] + H2O [cytosol] -> ADP [cytosol] + Beta alanylL leucine [cytosol] + H+ [cytosol] + Phosphate [cytosol]
   Genes: CLOINNGCF_964239715_01125 or (CLOINNGCF_964239715_01125 and CLOINNGCF_964239715_01130)

6. Beta alanyl L alanine transport via ABC system  periplasm
   ATP [cytosol] + Beta Alaninamide [periplasm] + H2O [cytosol] -> ADP [cytosol] + Beta Alaninamide [cytosol] + H+ [cytosol] + Phosphate [cytosol]
   Genes: CLOINNGCF_964239715_01125 or (CLOINNGCF_964239715_01125 and CLOINNGCF_964239715_01130)

7. Carnosine transport via ABC system  periplasm
   ATP [cytosol] + L-Carnosine [periplasm] + H2O [cytosol] -> ADP [cytosol] + L-Carnosine [cytosol] + H+ [cytosol] + Phosphate [cytosol]
   Genes: CLOINNGCF_964239715_01125 or (CLOINNGCF_964239715_01125 and CLOINNGCF_964239715_01130)

8. Urea transport via ABC system (periplasm)
   ATP [cytosol] + H2O [cytosol] + Urea [periplasm] -> ADP [cytosol] + H+ [cytosol] + Phosphate [cytosol] + Urea [cytosol]
   Genes: CLOINNGCF_964239715_15880

Genes: CLOINNGCF_964239715_01125, CLOINNGCF_964239715_01130, CLOINNGCF_964239715_15880

Subsystem: Transport, ABC system